Naphthalene degradation in Lactiplantibacillus plantarum
Subsystem of Lactobacillus plantarum strain Nizo2801 (Tjmoutinho/Lactobacillus), a genome-scale metabolic model of Lactiplantibacillus plantarum. It holds 7 reactions and 6 genes.
The model file names no subsystems; reactions are grouped by the subsystem or pathway that their identifiers have in BiGG, VMH, KEGG or MetaCyc, so a group may be only a fragment of its pathway.

reaction | equation | compartment | EC | gene rule | PMID
rxn04723 | H2O + NAD + 3-Methylsalicylaldehyde <=> NADH + 2 H+ + 3-Methylsalicylate | cytosol | 1.2.1.- | 1590_._215_._peg_._2150 | -
(2-naphthyl)methanol:NAD+ oxidoreductase | NAD + (2-Naphthyl)methanol <=> NADH + H+ + 2-Naphthaldehyde | cytosol | 1.1.1.1 | 1590_._215_._peg_._1059 or 1590_._215_._peg_._1551 or 1590_._215_._peg_._240 or 1590_._215_._peg_._803 or 1590_._215_._peg_._887 | -
rxn04737 | H2O + NAD + 2-Naphthaldehyde <=> NADH + 2 H+ + 2-Naphthoic acid | cytosol | 1.2.1.- | 1590_._215_._peg_._2150 | -
salicylaldehyde:NAD+ oxidoreductase | H2O + NAD + Salicylaldehyde <=> NADH + 2 H+ + SALC | cytosol | 1.2.1.-, 1.2.1.65 | 1590_._215_._peg_._2150 | -
1-hydroxymethylnaphthalene:NAD+ oxidoreductase | NAD + 1-Naphthalenemethanol <=> NADH + H+ + 1-Naphthaldehyde | cytosol | 1.1.1.1 | 1590_._215_._peg_._1059 or 1590_._215_._peg_._1551 or 1590_._215_._peg_._240 or 1590_._215_._peg_._803 or 1590_._215_._peg_._887 | -
rxn04727 | H2O + NAD + 1-Naphthaldehyde <=> NADH + 2 H+ + 1-Naphthoic acid | cytosol | 1.2.1.- | 1590_._215_._peg_._2150 | -
rxn04744 | H2O + NAD + 4-Hydroxymethylsalicylaldehyde <=> NADH + 2 H+ + 4-Hydroxymethylsalicylate | cytosol | 1.2.1.- | 1590_._215_._peg_._2150 | -